Iron uptake and metabolism in an organism or community that the file does not name
Subsystem of 21025 (SBRG/Pseudomonas_putida_GEMs), a genome-scale metabolic model of an organism or community that the file does not name. It holds 31 reactions and 19 genes.
The model file names no subsystems; reactions are grouped by the subsystem or pathway that their identifiers have in BiGG, VMH, KEGG or MetaCyc, so a group may be only a fragment of its pathway.

reaction | equation | compartment | EC | gene rule | PMID
ASP3H: L Aspartate 3 hydroxylase | 2-Oxoglutarate + L-Aspartate + O2 → Erythro 3 HydroxyL aspartate + CO2 + Succinate | cytosol | - | PP_4222 | -
FBACS: ferribactin synthase P putida specific | L-2,4-Diaminobutanoate + Erythro 3 HydroxyL aspartate + L-Aspartate + Glycine + N5 hydroxyL ornithine + Ornithine + L-Serine → Ferribactin Pputida KT2440 specific + 6 H2O | cytosol | - | PP_4219 and PP_4243 and PP_4221 and PP_4220 | -
CMCBTFR1: carboxymycobactin reductase fadh | FADH2 + 2 Iron(III) chelated carboxymycobactin T (R=8 carbon, final carbon is carboxyl group) → 2 Carboxymycobactin T (R=8 carbon, final carbon is carboxyl group) + FAD + 2 Fe2+ + 2 H+ | cytosol | - | - | -
CMCBTFtpp: carboxymycobactin secretion to periplasm | Carboxymycobactin T (R=8 carbon, final carbon is carboxyl group) [cytosol] + H+ [compartment p] → Carboxymycobactin T (R=8 carbon, final carbon is carboxyl group) [compartment p] + H+ [cytosol] | several | - | - | -
CMCBTFtex: carboxymycobactin secretion to extracellular | Carboxymycobactin T (R=8 carbon, final carbon is carboxyl group) [compartment p] + H+ [compartment p] → Carboxymycobactin T (R=8 carbon, final carbon is carboxyl group) [extracellular space] + H+ [cytosol] | several | - | - | -
CMCBTFexs: carboxymycobactin Fe loading reaction spontaneous | Carboxymycobactin T (R=8 carbon, final carbon is carboxyl group) + Iron (Fe3+) → Iron(III) chelated carboxymycobactin T (R=8 carbon, final carbon is carboxyl group) | extracellular space | - | PP_s0001 | -
CMCBTFR2: carboxymycobactin reductase fmn | 2 Iron(III) chelated carboxymycobactin T (R=8 carbon, final carbon is carboxyl group) + Reduced FMN → 2 Carboxymycobactin T (R=8 carbon, final carbon is carboxyl group) + 2 Fe2+ + FMN + 2 H+ | cytosol | - | - | -
FE3PYOVDDR: Ferrypyoverdine dissociation reduction | Ferrypyoverdine ⇌ Fe2+ + Pyoverdine | compartment p | - | - | -
FE3PYOVDDR2: Ferrypyoverdine dissociation reduction Pputida specific | 2 Ferrypyoverdine P putida KT2440 specific + Reduced pyrroloquinoline-quinone ⇌ 2 Fe2+ + 2 H+ + Pyrroloquinoline-quinone + 2 Pyoverdine P putida specific | compartment p | - | - | -
PYOVD2tex: Pyoverdine export system | ATP [cytosol] + H2O [cytosol] + Pyoverdine P putida specific [compartment p] → ADP [cytosol] + H+ [cytosol] + Phosphate [cytosol] + Pyoverdine P putida specific [extracellular space] | several | - | PP_4211 and PP_4209 and PP_4210 | -
FE3PYOVDL2: Ferripyoverdine complex formation P putida KT2440 specific | Iron (Fe3+) + Pyoverdine P putida specific ⇌ Ferrypyoverdine P putida KT2440 specific | extracellular space | - | PP_s0001 | -
PYOVDtex: Pyoverdine export system | ATP [cytosol] + H2O [cytosol] + Pyoverdine [compartment p] → ADP [cytosol] + H+ [cytosol] + Phosphate [cytosol] + Pyoverdine [extracellular space] | several | - | PP_4211 and PP_4209 and PP_4210 | -
FE3PYOVDL: Ferripyoverdine complex formation | Iron (Fe3+) + Pyoverdine ⇌ Ferrypyoverdine | extracellular space | - | PP_s0001 | -
FRDO4r: ferredoxin oxidoreductase | 2 Ferredoxin oxided form 2Fe 2S + H+ + NADP+ ⇌ 2 Ferredoxin oxided form 2Fe 2S + NADPH | cytosol | - | PP_0847 and PP_4646 | -
FRDO7r: ferredoxin oxidoreductase | 2 Ferredoxin oxided form 2Fe 2S + H+ + NAD+ ⇌ 2 Ferredoxin oxided form 2Fe 2S + NADH | cytosol | - | PP_0847 and PP_4646 | -
FRDO5r: ferredoxin oxidoreductase | Ferredoxin (reduced form 4:2) + H+ + NADP+ ⇌ Ferredoxin (oxidized form 4:2) + NADPH | cytosol | - | (PP_1625 and PP_1638) or (PP_1625 and PP_4646) | -
FRDO6r: ferredoxin oxidoreductase | Ferredoxin (reduced form 4:2) + H+ + NAD+ ⇌ Ferredoxin (oxidized form 4:2) + NADH | cytosol | - | PP_1625 and PP_4646 | -
MCBTFR1: mycobactin reductase fadh | FADH2 + 2 Iron III chelated mycobactin T → FAD + 2 Fe2+ + 2 H+ + 2 Mycobactin T | cytosol | - | - | -
MCBTFtpp: mycobactin secretion to periplasm | H+ [compartment p] + Mycobactin T [cytosol] → H+ [cytosol] + Mycobactin T [compartment p] | several | - | - | -
MCBTFtex: mycobactin secretion to extracellular | H+ [compartment p] + Mycobactin T [compartment p] → H+ [cytosol] + Mycobactin T [extracellular space] | several | - | - | -
MCBTFUexs: mycobactin Fe loading reaction spontaneous | Iron (Fe3+) + Mycobactin T → Iron III chelated mycobactin T | extracellular space | - | PP_s0001 | -
MCBTFR2: mycobactin reductase fmn | 2 Iron III chelated mycobactin T + Reduced FMN → 2 Fe2+ + FMN + 2 H+ + 2 Mycobactin T | cytosol | - | - | -
ORN5O: L ornithine 5 monooxygenase | NADH + O2 + Ornithine → H2O + N5 hydroxyL ornithine + NAD+ | cytosol | - | pvdA [PP_3796] | -
PYOVDM1: Pyoverdine maduration I | Ferribactin Pputida KT2440 specific → Pyoverdine precursor I | compartment p | - | PP_4214 and PP_4215 and PP_4212 | -
PYOVDM2: Pyoverdine maduration 2 | Pyoverdine precursor I → Pyoverdine P putida specific | compartment p | - | PP_4213 | -
FE3DCITCH: Ferric dicitrate chelation | 2 Citrate + Iron (Fe3+) ⇌ Fe(III)dicitrate | cytosol | - | PP_s0001 | -
FE3DCITR: Ferric dicitrate reductase frxr 42 | Ferredoxin (reduced form 4:2) + 2 Fe(III)dicitrate → 4 Citrate + Ferredoxin (oxidized form 4:2) + 2 Fe2+ | cytosol | - | PP_1638 | -
FE3DCITR2: Ferric dicitrate reductase frxr 22 | Ferredoxin oxided form 2Fe 2S + Fe(III)dicitrate → 2 Citrate + Ferredoxin oxided form 2Fe 2S + Fe2+ | cytosol | - | PP_0847 and PP_4646 | -
FE3DCITR3: Ferric dicitrate reductase fmn | 2 Fe(III)dicitrate + Reduced FMN → 4 Citrate + 2 Fe2+ + FMN + 2 H+ | cytosol | - | PP_1638 or PP_4646 | -
FE3DCITR4: Ferric dicitrate reductase flxr | Fe(III)dicitrate + Flavodoxin reduced → 2 Citrate + Fe2+ + Flavodoxin semi oxidized | cytosol | - | PP_1638 and PP_4628 | -
FLDR2: flavodoxin reductase NADPH | 2 Flavodoxin semi oxidized + NADPH → 2 Flavodoxin reduced + H+ + NADP+ | cytosol | - | PP_1638 and PP_4628 | -